Lipopolysaccharide biosynthesis - Chryseobacterium sp. Y16C
KEGG pathway chrt00540
Organism: Chryseobacterium sp. Y16C (Prokaryotes > Bacteria > Bacteroidota > Chryseobacterium)
The steps and any description are KEGG's general ones. This genome's genes are matched to them by orthology.
Only part of this genome's gene assignments is listed here.
Class: Metabolism > Glycan biosynthesis and metabolism

Lipopolysaccharide (LPS) is the major component of the outer membrane of Gram-negative bacteria consisting of three domains: a hydrophobic anchor called lipid A, a non-repeating core oligosaccharide (OS) and a repetitive glycan polymer called O-antigen or O-polysaccharide (O-PS). The enzymes for the biosynthesis of lipid A are well conserved among Gram-negative bacterial species. The core OS connecting lipid A with O-antigen is divided into inner and outer parts. Five core types, K-12 and R1-R4, are identified in Escherichia coli, with the common inner part composed of Kdo (ketodeoxyoctulosonic acid) and Hep (heptose) residues and the outer part made of various sugar residues. O-antigen is the most variable part used for serotyping of pathogenic Escherichia coli, where about 170 types are known. All three domains are involved in toxicity, pathogenicity, antimicrobial resistance and other activities.

Reactions
  UDP-N-acetyl-alpha-D-glucosamine => UDP-3-O-(3-hydroxytetradecanoyl)-N-acetylglucosamine. (3R)-3-Hydroxytetradecanoyl-[acyl-carrier protein] + UDP-N-acetyl-alpha-D-glucosamine <=> Acyl-carrier protein + UDP-3-O-(3-hydroxytetradecanoyl)-N-acetylglucosamine (R04567, EC 2.3.1.129). Catalysed by UDP-N-acetylglucosamine acyltransferase: lpxA (MKS83_08695).
  UDP-2,3-bis(3-hydroxytetradecanoyl)glucosamine + Lipid X => Lipid A disaccharide. UDP-2,3-bis(3-hydroxytetradecanoyl)glucosamine + Lipid X <=> UDP + Lipid A disaccharide (R04606, EC 2.4.1.182). Catalysed by lipid-A-disaccharide synthase: lpxB (MKS83_10805).
  Lipid A disaccharide => 2,3,2'3'-Tetrakis(3-hydroxytetradecanoyl)-D-glucosaminyl-1,6-beta-D-glucosamine 1,4'-bisphosphate. ATP + Lipid A disaccharide <=> ADP + 2,3,2'3'-Tetrakis(3-hydroxytetradecanoyl)-D-glucosaminyl-1,6-beta-D-glucosamine 1,4'-bisphosphate (R04657, EC 2.7.1.130). Catalysed by tetraacyldisaccharide 4'-kinase: lpxK (MKS83_10280).
  KDO2-lipid IVA => Lauroyl-KDO2-lipid IV(A). Dodecanoyl-[acyl-carrier protein] + KDO2-lipid IVA <=> Lauroyl-KDO2-lipid IV(A) + Acyl-carrier protein (R05146, EC 2.3.1.241). Catalysed by Kdo2-lipid IVA lauroyltransferase/acyltransferase: MKS83_01915.
  Octadecanoyl-[acyl-carrier protein] + H. pylori KDO2-lipid IVA <=> Stearoyl-KDO2-lipid IVA + Acyl-carrier protein (R12193, EC 2.3.1.-). Catalysed by Kdo2-lipid IVA lauroyltransferase/acyltransferase: MKS83_01915.
